Cardiolipin Biosynthesis CL(i-13:0/i-16:0/i-20:0/i-15:0) (SMP0058446, PW059371)

Organism: Homo sapiens
Category: Disease

Summary:
Cardiolipin (CL) is an important component of the inner mitochondrial membrane where it constitutes about 20% of the total lipid composition. It is essential for the optimal function of numerous enzymes that are involved in mitochondrial energy metabolism. (Wikipedia) Cardiolipin biosynthesis occurs mainly in the mitochondria, but there also exists an alternative synthesis route for CDP-diacylglycerol that takes place in the endoplasmic reticulum. This second route may supplement this pathway. All membrane-localized enzymes are coloured dark green in the image. First, dihydroxyacetone phosphate (or glycerone phosphate) from glycolysis is used by the cytosolic enzyme glycerol-3-phosphate dehydrogenase [NAD(+)] to synthesize sn-glycerol 3-phosphate. Second, the mitochondrial outer membrane enzyme glycerol-3-phosphate acyltransferase esterifies an acyl-group to the sn-1 position of sn-glycerol 3-phosphate to form 1-acyl-sn-glycerol 3-phosphate (lysophosphatidic acid or LPA). Third, the enzyme 1-acyl-sn-glycerol-3-phosphate acyltransferase converts LPA into phosphatidic acid (PA or 1,2-diacyl-sn-glycerol 3-phosphate) by esterifying an acyl-group to the sn-2 position of the glycerol backbone. PA is then transferred to the inner mitochondrial membrane to continue cardiolipin synthesis. Fourth, magnesium-dependent phosphatidate cytidylyltransferase catalyzes the conversion of PA into CDP-diacylglycerol. Fifth, CDP-diacylglycerol--glycerol-3-phosphate 3-phosphatidyltransferase synthesizes phosphatidylglycerophosphate (PGP). Sixth, phosphatidylglycerophosphatase and protein-tyrosine phosphatase dephosphorylates PGP to form phosphatidylglycerol (PG). Last, cardiolipin synthase catalyzes the synthesis of cardiolipin by transferring a phosphatidyl group from a second CDP-diacylglycerol to PG. It requires a divalent metal cation cofactor. Newly synthesized cardiolipins undergo remodeling, a process carried out by the enzyme tafazzin. A mutated tafazzin gene disrupts this post-synthetic remodeling and causes Barth syndrome (BTHS), an X-linked human disease (PMID: 16973164). BTHS patients seem to lack acyl specificity and consequently, many potential cardiolipin species can exist (PMID: 16226238).

Steps:
1. NADH + Dihydroxyacetone phosphate + Hydrogen Ion => NAD + Glycerol 3-phosphate; enzyme: Glycerol-3-phosphate dehydrogenase [NAD(+)], cytoplasmic (GPD1)
2. Isotridecanoyl-CoA + Glycerol 3-phosphate => Coenzyme A + LPA(i-13:0/0:0); enzyme: Glycerol-3-phosphate acyltransferase 1, mitochondrial (GPAM)
3. LPA(i-13:0/0:0) + Isohexadecanoyl-CoA => Coenzyme A + PA(i-13:0/i-16:0); enzyme: 1-acyl-sn-glycerol-3-phosphate acyltransferase epsilon (AGPAT5)
4. PA(i-13:0/i-16:0) + Cytidine triphosphate => CDP-DG(i-13:0/i-16:0) + Pyrophosphate; enzyme: Phosphatidate cytidylyltransferase 2 (CDS2); EC 2.7.7.41
5. CDP-DG(i-13:0/i-16:0) + Glycerol 3-phosphate => Cytidine monophosphate + PGP(i-13:0/i-16:0); enzyme: CDP-diacylglycerol--glycerol-3-phosphate 3-phosphatidyltransferase, mitochondrial (PGS1); EC 2.7.8.5
6. Water + PGP(i-13:0/i-16:0) => PG(i-13:0/i-16:0) + Phosphate; enzyme: Phosphatidylglycerophosphatase and protein-tyrosine phosphatase 1 (PTPMT1)
7. PG(i-13:0/i-16:0) + CDP-DG(i-20:0/i-15:0) => Cytidine monophosphate + CL(i-13:0/i-16:0/i-20:0/i-15:0); enzyme: Cardiolipin synthase (CRLS1)

Linked pathways:
Glycolysis via Dihydroxyacetone phosphate

Proteins:
Phosphatidate cytidylyltransferase 2 (CDS2, O95674); Cardiolipin synthase (CRLS1, Q9UJA2); CDP-diacylglycerol--glycerol-3-phosphate 3-phosphatidyltransferase, mitochondrial (PGS1, Q32NB8); Glycerol-3-phosphate acyltransferase 1, mitochondrial (GPAM, Q9HCL2); Glycerol-3-phosphate dehydrogenase [NAD(+)], cytoplasmic (GPD1, P21695); Phosphatidylglycerophosphatase and protein-tyrosine phosphatase 1 (PTPMT1, Q8WUK0); 1-acyl-sn-glycerol-3-phosphate acyltransferase epsilon (AGPAT5, Q9NUQ2)

Metabolites:
CDP-DG(i-13:0/i-16:0); CDP-DG(i-20:0/i-15:0); CL(i-13:0/i-16:0/i-20:0/i-15:0); Coenzyme A; Cytidine monophosphate; Cytidine triphosphate; Dihydroxyacetone phosphate; Glycerol 3-phosphate; Hydrogen Ion; Isohexadecanoyl-CoA; Isotridecanoyl-CoA; LPA(i-13:0/0:0); NAD; NADH; PA(i-13:0/i-16:0); PG(i-13:0/i-16:0); PGP(i-13:0/i-16:0); Phosphate; Pyrophosphate; Water

References:
PMID 16678169, PMID 21173190, PMID 22409430, PMID 18238778, PMID 16460752, PMID 24549054, PMID 7772607, PMID 14702039, PMID 17974005